# Shigellosis - Escherichia coli clone D i14
KEGG pathway elc05131
Organism: Escherichia coli clone D i14 (Prokaryotes > Bacteria > Enterobacteria > Escherichia)
Projected from a reference pathway through KEGG orthologs, so not all of it need apply to this organism.
Class: Human Diseases > Infectious disease: bacterial

Genes:
fliC (i14_2154): flagellin [K02406]
yadN (i14_0159): fimbrial-like protein yadN precursor [K07345]
focA (i14_1132): F1C major fimbrial subunit precursor [K07345]
i14_1758: Type-1 fimbrial protein, A chain precursor [K07345]
i14_3885: putative major fimbrial subunit precursor [K07345]
fimA (i14_4911): Type-1 fimbrial protein, A chain precursor [K07345]
